Path2Models BMID000000140276: Biosynthesis of ansamycins
Organism: Parabacteroides distasonis (strain ATCC 8503 / DSM 20701 / NCTC 11152)
1 reaction and 1 gene.
The model assigns no subsystems; reactions are grouped by the KEGG pathway of their KEGG reaction, so a group may be only a fragment of its pathway. Arrows are two-way because the pipeline did not curate directions.

1. sedoheptulose-7-phosphate:D-glyceraldehyde-3-phosphate glycolaldehydetransferase, EC 2.2.1.-, 2.2.1.1
   sedoheptulose 7-phosphate(2-) + 1-deoxy-1-imino-D-erythrose 4-phosphate <-> 3-amino-3-deoxy-D-fructose 6-phosphate + D-ribose 5-phosphate  (intracellular)
   Genes: BDI_1668